Butanoate metabolism in Escherichia coli O7 K1 str CE10
Subsystem of AGORA2 Escherichia coli O7 K1 str CE10, a genome-scale metabolic model of Escherichia coli O7 K1 str CE10, version 2.01. It holds 8 reactions and 9 genes.

1. (S)-3-Hydroxybutanoyl-coa[c] 3-epimerase (3HBCOAE), EC 5.1.2.3
   (S)-3-hydroxybutanoyl-CoA(4-) <-> (R)-3-hydroxybutanoyl-CoA(4-)  (cytosol)
   Genes: CE10_RS23260 or CE10_RS14175
   MetaNetX MNXR6494

2. Acetyl-CoA:acetoacetyl-CoA transferase, reversible (ACACCTr), EC 2.8.3.8
   Acetoacetyl-CoA + Acetate <-> Acetoacetate + Acetyl-CoA  (cytosol)
   Genes: (CE10_RS10255 or CE10_RS13515) and (CE10_RS10255 or CE10_RS13520)
   MetaNetX MNXR340

3. Acetyl-CoA:butyrate-CoA transferase, reversible (BUTCTr), EC 2.8.3.8
   Acetate + Butanoyl-CoA <-> Acetyl-CoA + Butyrate  (cytosol)
   Genes: (CE10_RS13515 or CE10_RS10255) and (CE10_RS13520 or CE10_RS10255)
   MetaNetX MNXR980

4. glutaryl-CoA dehydrogenase (GLUTCOADH2), EC 1.3.8.6
   FAD + glutaryl-CoA(5-) + H+ -> crotonoyl-CoA(4-) + CO2 + FADH2  (cytosol)
   MetaNetX MNXR83034

5. acyl-CoA dehydrogenase (butanoyl-CoA) (ACOAD1), EC 1.3.8.1
   crotonoyl-CoA(4-) + H+ + NADH <-> Butanoyl-CoA + NAD+  (cytosol)
   Genes: CE10_RS01175
   MetaNetX MNXR410

6. malate decarboxylating oxidoreductase (decarboxylating) (MALDDH), EC 1.1.1.83
   D-Malate + NAD+ -> CO2 + NADH + Pyruvate  (cytosol)
   Genes: CE10_RS10825 and CE10_RS10825
   MetaNetX MNXR3382

7. succinate-semialdehyde dehydrogenase (NAD), reversible (SSALxr), EC 1.2.1.16, 1.2.1.24
   H2O + NAD+ + Succinic semialdehyde <-> 2 H+ + NADH + Succinate  (cytosol)
   Genes: CE10_RS08970
   MetaNetX MNXR4909

8. succinate-semialdehyde dehydrogenase (NADP), reversible (SSALyr), EC 1.2.1.16
   H2O + NADP+ + Succinic semialdehyde <-> 2 H+ + NADPH + Succinate  (cytosol)
   Genes: CE10_RS15965
   MetaNetX MNXR4910

Genes: CE10_RS23260, CE10_RS14175, CE10_RS10255, CE10_RS13515, CE10_RS13520, CE10_RS01175, CE10_RS10825, CE10_RS08970, CE10_RS15965